A KEGG organism pathway
Organism: Weissella tructae W-1 (Prokaryotes > Bacteria > Bacilli > Weissella)
The steps and any description are KEGG's general ones. This genome's genes are matched to them by orthology.
Only part of this genome's gene assignments is listed here.

Reactions
* Malonyl-CoA + Acyl-carrier protein => Malonyl-[acyl-carrier protein]. Malonyl-CoA + Acyl-carrier protein <=> CoA + Malonyl-[acyl-carrier protein] (R01626, EC 2.3.1.39). Catalysed by [acyl-carrier-protein] S-malonyltransferase: KHQ32_03095.

This pathway is Mycolic acid biosynthesis - Weissella tructae W-1.
KEGG pathway wtr00074
Class: Metabolism > Lipid metabolism
